Pathway: Fatty acid metabolism - Thalassospira marina
KEGG pathway thac01212
Organism: Thalassospira marina (Prokaryotes > Bacteria > Alphaproteobacteria > Thalassospira)
Derived from the reference map by orthology, which does not show that the pathway is active here.
Class: Pathway map

Fatty acid biosynthesis, elongation (module M00083, complete in this genome):
(1) Acetyl-[acyl-carrier protein] + Malonyl-[acyl-carrier protein] => Acetoacetyl-[acp]. Acetyl-[acyl-carrier protein] + Malonyl-[acyl-carrier protein] <=> Acetoacetyl-[acp] + CO2 + Acyl-carrier protein (R04355, EC 2.3.1.179, 2.3.1.41). Catalysed by 3-oxoacyl-[acyl-carrier-protein] synthase I: CSC3H3_13420; 3-oxoacyl-[acyl-carrier-protein] synthase II: fabF (CSC3H3_11830), fabF (CSC3H3_13305), CSC3H3_13435.
(2) Acetoacetyl-[acp] => (3R)-3-Hydroxybutanoyl-[acyl-carrier protein]. (3R)-3-Hydroxybutanoyl-[acyl-carrier protein] + NADP+ <=> Acetoacetyl-[acp] + NADPH + H+ (R04533, EC 1.1.1.100). Catalysed by 3-oxoacyl-[acyl-carrier protein] reductase: CSC3H3_08205, CSC3H3_11840, CSC3H3_12415, CSC3H3_13430.
(3) (3R)-3-Hydroxybutanoyl-[acyl-carrier protein] => But-2-enoyl-[acyl-carrier protein]. (3R)-3-Hydroxybutanoyl-[acyl-carrier protein] <=> But-2-enoyl-[acyl-carrier protein] + H2O (R04428, EC 4.2.1.59). Catalysed by 3-hydroxyacyl-[acyl-carrier-protein] dehydratase: fabZ (CSC3H3_10160).
(4) But-2-enoyl-[acyl-carrier protein] => Butyryl-[acp]. Butyryl-[acp] + NAD+ <=> But-2-enoyl-[acyl-carrier protein] + NADH + H+ (R04429, EC 1.3.1.9). Catalysed by enoyl-[acyl-carrier protein] reductase I: CSC3H3_06470, CSC3H3_18060; enoyl-[acyl-carrier protein] reductase II: CSC3H3_13170. Alternatively: Butyryl-[acp] + NADP+ <=> But-2-enoyl-[acyl-carrier protein] + NADPH + H+ (R04430, EC 1.3.1.10). Catalysed by enoyl-[acyl-carrier protein] reductase I: CSC3H3_06470, CSC3H3_18060.
(5) Butyryl-[acp] + Malonyl-[acyl-carrier protein] => 3-Oxohexanoyl-[acp]. Butyryl-[acp] + Malonyl-[acyl-carrier protein] <=> 3-Oxohexanoyl-[acp] + CO2 + Acyl-carrier protein (R04952, EC 2.3.1.179, 2.3.1.41). Catalysed by 3-oxoacyl-[acyl-carrier-protein] synthase I: CSC3H3_13420; 3-oxoacyl-[acyl-carrier-protein] synthase II: fabF, CSC3H3_13435.
(6) 3-Oxohexanoyl-[acp] => (3R)-3-Hydroxyhexanoyl-[acyl-carrier protein]. (3R)-3-Hydroxyhexanoyl-[acyl-carrier protein] + NADP+ <=> 3-Oxohexanoyl-[acp] + NADPH + H+ (R04953, EC 1.1.1.100). Catalysed by 3-oxoacyl-[acyl-carrier protein] reductase: CSC3H3_08205, CSC3H3_11840, CSC3H3_12415, CSC3H3_13430.
(7) (3R)-3-Hydroxyhexanoyl-[acyl-carrier protein] => trans-Hex-2-enoyl-[acp]. (3R)-3-Hydroxyhexanoyl-[acyl-carrier protein] <=> trans-Hex-2-enoyl-[acp] + H2O (R04954, EC 4.2.1.59). Catalysed by 3-hydroxyacyl-[acyl-carrier-protein] dehydratase: fabZ.
(8) trans-Hex-2-enoyl-[acp] => Hexanoyl-[acp]. Hexanoyl-[acp] + NAD+ <=> trans-Hex-2-enoyl-[acp] + NADH + H+ (R04955, EC 1.3.1.9). Catalysed by enoyl-[acyl-carrier protein] reductase I: CSC3H3_06470, CSC3H3_18060; enoyl-[acyl-carrier protein] reductase II: CSC3H3_13170. Alternatively: Hexanoyl-[acp] + NADP+ <=> trans-Hex-2-enoyl-[acp] + NADPH + H+ (R04956, EC 1.3.1.10). Catalysed by enoyl-[acyl-carrier protein] reductase I: CSC3H3_06470, CSC3H3_18060.
(9) Hexanoyl-[acp] + Malonyl-[acyl-carrier protein] => 3-Oxooctanoyl-[acp]. Hexanoyl-[acp] + Malonyl-[acyl-carrier protein] <=> 3-Oxooctanoyl-[acp] + CO2 + Acyl-carrier protein (R04957, EC 2.3.1.179, 2.3.1.41). Catalysed by 3-oxoacyl-[acyl-carrier-protein] synthase I: CSC3H3_13420; 3-oxoacyl-[acyl-carrier-protein] synthase II: fabF, CSC3H3_13435.
(10) 3-Oxooctanoyl-[acp] => (3R)-3-Hydroxyoctanoyl-[acyl-carrier protein]. (3R)-3-Hydroxyoctanoyl-[acyl-carrier protein] + NADP+ <=> 3-Oxooctanoyl-[acp] + NADPH + H+ (R04536, EC 1.1.1.100). Catalysed by 3-oxoacyl-[acyl-carrier protein] reductase: CSC3H3_08205, CSC3H3_11840, CSC3H3_12415, CSC3H3_13430.
(11) (3R)-3-Hydroxyoctanoyl-[acyl-carrier protein] => trans-Oct-2-enoyl-[acp]. (3R)-3-Hydroxyoctanoyl-[acyl-carrier protein] <=> trans-Oct-2-enoyl-[acp] + H2O (R04537, EC 4.2.1.59). Catalysed by 3-hydroxyacyl-[acyl-carrier-protein] dehydratase: fabZ.
(12) trans-Oct-2-enoyl-[acp] => Octanoyl-[acp]. Octanoyl-[acp] + NAD+ <=> trans-Oct-2-enoyl-[acp] + NADH + H+ (R04958, EC 1.3.1.9). Catalysed by enoyl-[acyl-carrier protein] reductase I: CSC3H3_06470, CSC3H3_18060; enoyl-[acyl-carrier protein] reductase II: CSC3H3_13170. Alternatively: Octanoyl-[acp] + NADP+ <=> trans-Oct-2-enoyl-[acp] + NADPH + H+ (R04959, EC 1.3.1.10). Catalysed by enoyl-[acyl-carrier protein] reductase I: CSC3H3_06470, CSC3H3_18060.
(13) Octanoyl-[acp] + Malonyl-[acyl-carrier protein] => 3-Oxodecanoyl-[acp]. Octanoyl-[acp] + Malonyl-[acyl-carrier protein] <=> 3-Oxodecanoyl-[acp] + CO2 + Acyl-carrier protein (R04960, EC 2.3.1.179, 2.3.1.41). Catalysed by 3-oxoacyl-[acyl-carrier-protein] synthase I: CSC3H3_13420; 3-oxoacyl-[acyl-carrier-protein] synthase II: fabF, CSC3H3_13435.
(14) 3-Oxodecanoyl-[acp] => (3R)-3-Hydroxydecanoyl-[acyl-carrier protein]. (3R)-3-Hydroxydecanoyl-[acyl-carrier protein] + NADP+ <=> 3-Oxodecanoyl-[acp] + NADPH (R04534, EC 1.1.1.100). Catalysed by 3-oxoacyl-[acyl-carrier protein] reductase: CSC3H3_08205, CSC3H3_11840, CSC3H3_12415, CSC3H3_13430.
(15) (3R)-3-Hydroxydecanoyl-[acyl-carrier protein] => trans-Dec-2-enoyl-[acp]. (3R)-3-Hydroxydecanoyl-[acyl-carrier protein] <=> trans-Dec-2-enoyl-[acp] + H2O (R04535, EC 4.2.1.59). Catalysed by 3-hydroxyacyl-[acyl-carrier-protein] dehydratase: fabZ.
(16) trans-Dec-2-enoyl-[acp] => Decanoyl-[acp]. Decanoyl-[acp] + NAD+ <=> trans-Dec-2-enoyl-[acp] + NADH + H+ (R04961, EC 1.3.1.9). Catalysed by enoyl-[acyl-carrier protein] reductase I: CSC3H3_06470, CSC3H3_18060; enoyl-[acyl-carrier protein] reductase II: CSC3H3_13170. Alternatively: Decanoyl-[acp] + NADP+ <=> trans-Dec-2-enoyl-[acp] + NADPH + H+ (R04962, EC 1.3.1.10). Catalysed by enoyl-[acyl-carrier protein] reductase I: CSC3H3_06470, CSC3H3_18060.
(17) Decanoyl-[acp] + Malonyl-[acyl-carrier protein] => 3-Oxododecanoyl-[acp]. Decanoyl-[acp] + Malonyl-[acyl-carrier protein] <=> 3-Oxododecanoyl-[acp] + CO2 + Acyl-carrier protein (R04963, EC 2.3.1.179, 2.3.1.41). Catalysed by 3-oxoacyl-[acyl-carrier-protein] synthase I: CSC3H3_13420; 3-oxoacyl-[acyl-carrier-protein] synthase II: fabF, CSC3H3_13435.
(18) 3-Oxododecanoyl-[acp] => (3R)-3-Hydroxydodecanoyl-[acyl-carrier protein]. (3R)-3-Hydroxydodecanoyl-[acyl-carrier protein] + NADP+ <=> 3-Oxododecanoyl-[acp] + NADPH + H+ (R04964, EC 1.1.1.100). Catalysed by 3-oxoacyl-[acyl-carrier protein] reductase: CSC3H3_08205, CSC3H3_11840, CSC3H3_12415, CSC3H3_13430.
(19) (3R)-3-Hydroxydodecanoyl-[acyl-carrier protein] => trans-Dodec-2-enoyl-[acp]. (3R)-3-Hydroxydodecanoyl-[acyl-carrier protein] <=> trans-Dodec-2-enoyl-[acp] + H2O (R04965, EC 4.2.1.59). Catalysed by 3-hydroxyacyl-[acyl-carrier-protein] dehydratase: fabZ.
(20) trans-Dodec-2-enoyl-[acp] => Dodecanoyl-[acyl-carrier protein]. Dodecanoyl-[acyl-carrier protein] + NAD+ <=> trans-Dodec-2-enoyl-[acp] + NADH + H+ (R04724, EC 1.3.1.9). Catalysed by enoyl-[acyl-carrier protein] reductase I: CSC3H3_06470, CSC3H3_18060; enoyl-[acyl-carrier protein] reductase II: CSC3H3_13170. Alternatively: Dodecanoyl-[acyl-carrier protein] + NADP+ <=> trans-Dodec-2-enoyl-[acp] + NADPH + H+ (R04725, EC 1.3.1.10). Catalysed by enoyl-[acyl-carrier protein] reductase I: CSC3H3_06470, CSC3H3_18060.
(21) Dodecanoyl-[acyl-carrier protein] + Malonyl-[acyl-carrier protein] => 3-Oxotetradecanoyl-[acp]. Dodecanoyl-[acyl-carrier protein] + Malonyl-[acyl-carrier protein] <=> 3-Oxotetradecanoyl-[acp] + CO2 + Acyl-carrier protein (R04726, EC 2.3.1.179, 2.3.1.41). Catalysed by 3-oxoacyl-[acyl-carrier-protein] synthase I: CSC3H3_13420; 3-oxoacyl-[acyl-carrier-protein] synthase II: fabF, CSC3H3_13435.
(22) 3-Oxotetradecanoyl-[acp] => (3R)-3-Hydroxytetradecanoyl-[acyl-carrier protein]. (3R)-3-Hydroxytetradecanoyl-[acyl-carrier protein] + NADP+ <=> 3-Oxotetradecanoyl-[acp] + NADPH + H+ (R04566, EC 1.1.1.100). Catalysed by 3-oxoacyl-[acyl-carrier protein] reductase: CSC3H3_08205, CSC3H3_11840, CSC3H3_12415, CSC3H3_13430.
(23) (3R)-3-Hydroxytetradecanoyl-[acyl-carrier protein] => trans-Tetradec-2-enoyl-[acp]. (3R)-3-Hydroxytetradecanoyl-[acyl-carrier protein] <=> trans-Tetradec-2-enoyl-[acp] + H2O (R04568, EC 4.2.1.59). Catalysed by 3-hydroxyacyl-[acyl-carrier-protein] dehydratase: fabZ.
(24) trans-Tetradec-2-enoyl-[acp] => Tetradecanoyl-[acp]. Tetradecanoyl-[acp] + NAD+ <=> trans-Tetradec-2-enoyl-[acp] + NADH + H+ (R04966, EC 1.3.1.9). Catalysed by enoyl-[acyl-carrier protein] reductase I: CSC3H3_06470, CSC3H3_18060; enoyl-[acyl-carrier protein] reductase II: CSC3H3_13170. Alternatively: Tetradecanoyl-[acp] + NADP+ <=> trans-Tetradec-2-enoyl-[acp] + NADPH + H+ (R04967, EC 1.3.1.10). Catalysed by enoyl-[acyl-carrier protein] reductase I: CSC3H3_06470, CSC3H3_18060.
(25) Tetradecanoyl-[acp] + Malonyl-[acyl-carrier protein] => 3-Oxohexadecanoyl-[acp]. Tetradecanoyl-[acp] + Malonyl-[acyl-carrier protein] <=> 3-Oxohexadecanoyl-[acp] + CO2 + Acyl-carrier protein (R04968, EC 2.3.1.179, 2.3.1.41). Catalysed by 3-oxoacyl-[acyl-carrier-protein] synthase I: CSC3H3_13420; 3-oxoacyl-[acyl-carrier-protein] synthase II: fabF, CSC3H3_13435.
(26) 3-Oxohexadecanoyl-[acp] => (3R)-3-Hydroxypalmitoyl-[acyl-carrier protein]. (3R)-3-Hydroxypalmitoyl-[acyl-carrier protein] + NADP+ <=> 3-Oxohexadecanoyl-[acp] + NADPH + H+ (R04543, EC 1.1.1.100). Catalysed by 3-oxoacyl-[acyl-carrier protein] reductase: CSC3H3_08205, CSC3H3_11840, CSC3H3_12415, CSC3H3_13430.
(27) (3R)-3-Hydroxypalmitoyl-[acyl-carrier protein] => trans-Hexadec-2-enoyl-[acp]. (3R)-3-Hydroxypalmitoyl-[acyl-carrier protein] <=> trans-Hexadec-2-enoyl-[acp] + H2O (R04544, EC 4.2.1.59). Catalysed by 3-hydroxyacyl-[acyl-carrier-protein] dehydratase: fabZ.
(28) trans-Hexadec-2-enoyl-[acp] => Hexadecanoyl-[acp]. Hexadecanoyl-[acp] + NAD+ <=> trans-Hexadec-2-enoyl-[acp] + NADH + H+ (R04969, EC 1.3.1.9). Catalysed by enoyl-[acyl-carrier protein] reductase I: CSC3H3_06470, CSC3H3_18060; enoyl-[acyl-carrier protein] reductase II: CSC3H3_13170. Alternatively: Hexadecanoyl-[acp] + NADP+ <=> trans-Hexadec-2-enoyl-[acp] + NADPH + H+ (R04970, EC 1.3.1.10). Catalysed by enoyl-[acyl-carrier protein] reductase I: CSC3H3_06470, CSC3H3_18060.

beta-Oxidation (module M00087, complete in this genome):
(1) Palmitoyl-CoA => trans-Hexadec-2-enoyl-CoA. Reaction R01279. No gene is listed for this step.
(2) trans-Hexadec-2-enoyl-CoA <=> (S)-3-Hydroxyhexadecanoyl-CoA. (S)-3-Hydroxyhexadecanoyl-CoA <=> trans-Hexadec-2-enoyl-CoA + H2O (R04738, EC 4.2.1.17). Catalysed by enoyl-CoA hydratase: CSC3H3_20495.
(3) (S)-3-Hydroxyhexadecanoyl-CoA <=> 3-Oxopalmitoyl-CoA. (S)-3-Hydroxyhexadecanoyl-CoA + NAD+ <=> 3-Oxopalmitoyl-CoA + NADH + H+ (R04737, EC 1.1.1.35). Catalysed by 3-hydroxyacyl-CoA dehydrogenase: CSC3H3_18535, CSC3H3_21270.
(4) 3-Oxopalmitoyl-CoA <=> Tetradecanoyl-CoA + Acetyl-CoA. Tetradecanoyl-CoA + Acetyl-CoA <=> CoA + 3-Oxopalmitoyl-CoA (R03991, EC 2.3.1.16). Catalysed by acetyl-CoA acyltransferase: CSC3H3_18530.
(5) Tetradecanoyl-CoA => trans-Tetradec-2-enoyl-CoA. Reaction R03990. No gene is listed for this step.
(6) trans-Tetradec-2-enoyl-CoA <=> (S)-3-Hydroxytetradecanoyl-CoA. (S)-3-Hydroxytetradecanoyl-CoA <=> trans-Tetradec-2-enoyl-CoA + H2O (R04740, EC 4.2.1.17). Catalysed by enoyl-CoA hydratase: CSC3H3_20495.
(7) (S)-3-Hydroxytetradecanoyl-CoA <=> 3-Oxotetradecanoyl-CoA. (S)-3-Hydroxytetradecanoyl-CoA + NAD+ <=> 3-Oxotetradecanoyl-CoA + NADH (R04739, EC 1.1.1.35). Catalysed by 3-hydroxyacyl-CoA dehydrogenase: CSC3H3_18535, CSC3H3_21270.
(8) 3-Oxotetradecanoyl-CoA <=> Lauroyl-CoA + Acetyl-CoA. Lauroyl-CoA + Acetyl-CoA <=> CoA + 3-Oxotetradecanoyl-CoA (R03858, EC 2.3.1.16). Catalysed by acetyl-CoA acyltransferase: CSC3H3_18530.
(9) Lauroyl-CoA => 2-trans-Dodecenoyl-CoA. Reaction R03857. No gene is listed for this step.
(10) 2-trans-Dodecenoyl-CoA <=> (S)-3-Hydroxydodecanoyl-CoA. (S)-3-Hydroxydodecanoyl-CoA <=> 2-trans-Dodecenoyl-CoA + H2O (R04170, EC 4.2.1.17). Catalysed by enoyl-CoA hydratase: CSC3H3_20495.
(11) (S)-3-Hydroxydodecanoyl-CoA <=> 3-Oxododecanoyl-CoA. (S)-3-Hydroxydodecanoyl-CoA + NAD+ <=> 3-Oxododecanoyl-CoA + NADH + H+ (R04741, EC 1.1.1.35). Catalysed by 3-hydroxyacyl-CoA dehydrogenase: CSC3H3_18535, CSC3H3_21270.
(12) 3-Oxododecanoyl-CoA <=> Decanoyl-CoA + Acetyl-CoA. Decanoyl-CoA + Acetyl-CoA <=> CoA + 3-Oxododecanoyl-CoA (R04742, EC 2.3.1.16). Catalysed by acetyl-CoA acyltransferase: CSC3H3_18530.
(13) Decanoyl-CoA => trans-Dec-2-enoyl-CoA. Reaction R04754. No gene is listed for this step.
(14) trans-Dec-2-enoyl-CoA <=> (S)-Hydroxydecanoyl-CoA. (S)-Hydroxydecanoyl-CoA <=> trans-Dec-2-enoyl-CoA + H2O (R04744, EC 4.2.1.17). Catalysed by enoyl-CoA hydratase: CSC3H3_20495.
(15) (S)-Hydroxydecanoyl-CoA <=> 3-Oxodecanoyl-CoA. (S)-Hydroxydecanoyl-CoA + NAD+ <=> 3-Oxodecanoyl-CoA + NADH + H+ (R04743, EC 1.1.1.35). Catalysed by 3-hydroxyacyl-CoA dehydrogenase: CSC3H3_18535, CSC3H3_21270.
(16) 3-Oxodecanoyl-CoA <=> Octanoyl-CoA + Acetyl-CoA. Octanoyl-CoA + Acetyl-CoA <=> CoA + 3-Oxodecanoyl-CoA (R03778, EC 2.3.1.16). Catalysed by acetyl-CoA acyltransferase: CSC3H3_18530.
(17) Octanoyl-CoA => trans-Oct-2-enoyl-CoA. Reaction R03777. No gene is listed for this step.
(18) trans-Oct-2-enoyl-CoA <=> (S)-3-Hydroxyoctanoyl-CoA. (S)-3-Hydroxyoctanoyl-CoA <=> trans-Oct-2-enoyl-CoA + H2O (R04746, EC 4.2.1.17). Catalysed by enoyl-CoA hydratase: CSC3H3_20495.
(19) (S)-3-Hydroxyoctanoyl-CoA <=> 3-Oxooctanoyl-CoA. (S)-3-Hydroxyoctanoyl-CoA + NAD+ <=> 3-Oxooctanoyl-CoA + NADH + H+ (R04745, EC 1.1.1.35). Catalysed by 3-hydroxyacyl-CoA dehydrogenase: CSC3H3_18535, CSC3H3_21270.
(20) 3-Oxooctanoyl-CoA <=> Hexanoyl-CoA + Acetyl-CoA. Hexanoyl-CoA + Acetyl-CoA <=> CoA + 3-Oxooctanoyl-CoA (R04747, EC 2.3.1.16). Catalysed by acetyl-CoA acyltransferase: CSC3H3_18530.
(21) Hexanoyl-CoA => trans-Hex-2-enoyl-CoA. Hexanoyl-CoA + FAD <=> trans-Hex-2-enoyl-CoA + FADH2 (R04751, EC 1.3.8.1). Catalysed by butyryl-CoA dehydrogenase: CSC3H3_17730.
(22) trans-Hex-2-enoyl-CoA <=> (S)-Hydroxyhexanoyl-CoA. (S)-Hydroxyhexanoyl-CoA <=> trans-Hex-2-enoyl-CoA + H2O (R04749, EC 4.2.1.17). Catalysed by enoyl-CoA hydratase: CSC3H3_20495.
(23) (S)-Hydroxyhexanoyl-CoA <=> 3-Oxohexanoyl-CoA. (S)-Hydroxyhexanoyl-CoA + NAD+ <=> 3-Oxohexanoyl-CoA + NADH + H+ (R04748, EC 1.1.1.35). Catalysed by 3-hydroxyacyl-CoA dehydrogenase: CSC3H3_18535, CSC3H3_21270.
(24) 3-Oxohexanoyl-CoA <=> Butanoyl-CoA + Acetyl-CoA. Acetyl-CoA + Butanoyl-CoA <=> CoA + 3-Oxohexanoyl-CoA (R01177, EC 2.3.1.16, 2.3.1.9). Catalysed by acetyl-CoA C-acetyltransferase: CSC3H3_00950, CSC3H3_17740; acetyl-CoA acyltransferase: CSC3H3_18530.
(25) Butanoyl-CoA <=> Crotonoyl-CoA. Butanoyl-CoA + FAD <=> FADH2 + Crotonoyl-CoA (R01175, EC 1.3.8.1). Catalysed by butyryl-CoA dehydrogenase: CSC3H3_17730.
(26) Crotonoyl-CoA <=> (S)-3-Hydroxybutanoyl-CoA. (S)-3-Hydroxybutanoyl-CoA <=> Crotonoyl-CoA + H2O (R03026, EC 4.2.1.17). Catalysed by enoyl-CoA hydratase: CSC3H3_20495.
(27) (S)-3-Hydroxybutanoyl-CoA <=> Acetoacetyl-CoA. (S)-3-Hydroxybutanoyl-CoA + NAD+ <=> Acetoacetyl-CoA + NADH + H+ (R01975, EC 1.1.1.35). Catalysed by 3-hydroxyacyl-CoA dehydrogenase: CSC3H3_18535, CSC3H3_21270.
(28) Acetoacetyl-CoA <=> Acetyl-CoA. 2 Acetyl-CoA <=> CoA + Acetoacetyl-CoA (R00238, EC 2.3.1.16, 2.3.1.9). Catalysed by acetyl-CoA C-acetyltransferase: CSC3H3_00950, CSC3H3_17740; acetyl-CoA acyltransferase: CSC3H3_18530.

Fatty acid biosynthesis, initiation (module M00082, complete in this genome):
(1) Acetyl-CoA => Malonyl-CoA. ATP + Acetyl-CoA + HCO3- <=> ADP + Orthophosphate + Malonyl-CoA (R00742, EC 6.4.1.2). Catalysed by acetyl-CoA carboxylase, biotin carboxylase subunit: accC (CSC3H3_11535); acetyl-CoA carboxylase carboxyl transferase subunit alpha: CSC3H3_02950; acetyl-CoA carboxylase carboxyl transferase subunit beta: CSC3H3_19085; acetyl-CoA carboxylase biotin carboxyl carrier protein: accB (CSC3H3_11530).
(2) Malonyl-CoA => Malonyl-[acyl-carrier protein]. Malonyl-CoA + Acyl-carrier protein <=> CoA + Malonyl-[acyl-carrier protein] (R01626, EC 2.3.1.39). Catalysed by [acyl-carrier-protein] S-malonyltransferase: fabD (CSC3H3_11845).
(3) From the substrate of step 1: Acetyl-CoA => Acetyl-[acyl-carrier protein]. Reaction R01624. No gene is listed for this step.
(4) Acetyl-[acyl-carrier protein] + Malonyl-[acyl-carrier protein] => Acetoacetyl-[acp]. Reaction R04355 (CSC3H3_13420, fabF, CSC3H3_13435), as in step 1 of module M00083.
- Alternative to steps 3-4: Acetyl-CoA + Malonyl-[acyl-carrier protein] => Acetoacetyl-[acp]. Acetyl-CoA + Malonyl-[acyl-carrier protein] <=> Acetoacetyl-[acp] + CoA + CO2 (R10707, EC 2.3.1.180). Catalysed by 3-oxoacyl-[acyl-carrier-protein] synthase III: CSC3H3_09690.

Further reactions:
- Hexadecanoic acid => Palmitoyl-CoA. ATP + Hexadecanoic acid + CoA <=> AMP + Palmitoyl-CoA + Diphosphate (R01280, EC 6.2.1.3). Catalysed by long-chain-fatty-acid---CoA ligase: CSC3H3_13085, CSC3H3_16300, CSC3H3_18520.
- Hexadecanoyl-[acp] => 3-Oxostearoyl-[acp]. Hexadecanoyl-[acp] + Malonyl-[acyl-carrier protein] <=> 3-Oxostearoyl-[acp] + Acyl-carrier protein + CO2 (R07762, EC 2.3.1.179, 2.3.1.41). Catalysed by 3-oxoacyl-[acyl-carrier-protein] synthase I: CSC3H3_13420; 3-oxoacyl-[acyl-carrier-protein] synthase II: fabF, CSC3H3_13435.
- 3-Oxostearoyl-[acp] => (3R)-3-Hydroxyoctadecanoyl-[acyl-carrier protein]. 3-Oxostearoyl-[acp] + NADPH + H+ <=> (3R)-3-Hydroxyoctadecanoyl-[acyl-carrier protein] + NADP+ (R07763, EC 1.1.1.100). Catalysed by 3-oxoacyl-[acyl-carrier protein] reductase: CSC3H3_08205, CSC3H3_11840, CSC3H3_12415, CSC3H3_13430.
- (3R)-3-Hydroxyoctadecanoyl-[acyl-carrier protein] => (2E)-Octadecenoyl-[acp]. (3R)-3-Hydroxyoctadecanoyl-[acyl-carrier protein] <=> (2E)-Octadecenoyl-[acp] + H2O (R07764, EC 2.3.1.-, 4.2.1.-). Catalysed by 3-hydroxyacyl-[acyl-carrier-protein] dehydratase: fabZ.
- (2E)-Octadecenoyl-[acp] => Octadecanoyl-[acyl-carrier protein]. (2E)-Octadecenoyl-[acp] + NADH + H+ <=> Octadecanoyl-[acyl-carrier protein] + NAD+ (R07765, EC 1.3.1.9). Catalysed by enoyl-[acyl-carrier protein] reductase I: CSC3H3_06470, CSC3H3_18060; enoyl-[acyl-carrier protein] reductase II: CSC3H3_13170.
- Links Stearoyl-CoA and Oleoyl-CoA. Stearoyl-CoA + 2 Ferrocytochrome b5 + Oxygen + 2 H+ <=> Oleoyl-CoA + 2 Ferricytochrome b5 + 2 H2O (R02222, EC 1.14.19.1). Catalysed by stearoyl-CoA desaturase (Delta-9 desaturase): CSC3H3_12340, CSC3H3_23110.

Modules complete in this genome:
- beta-Oxidation, acyl-CoA synthesis (M00086)
- Fatty acid biosynthesis, initiation (M00082)
- Fatty acid biosynthesis, elongation (M00083)
- beta-Oxidation (M00087)
